Bacterial chemotaxis - Burkholderia multivorans DDS 15A-1
KEGG pathway bmk02030
Organism: Burkholderia multivorans DDS 15A-1 (Prokaryotes > Bacteria > Betaproteobacteria > Burkholderia)
Projected from a reference pathway through KEGG orthologs, so not all of it need apply to this organism.
Class: Cellular Processes > Cell motility

Interactions and regulation (reference wiring, genes placed by orthology):
  Key: -> activation, -| inhibition, => induced expression, =| repressed expression, --- binding, -+- dissociation, ..> indirect effect, -/- lost interaction, ... state change.
  cheA/DM80_3677 [cheA] -> cheY/DM80_1523 [cheY]/DM80_3673 [cheY]; DM80_1517 [cheB] group (DM80_1517 [cheB], DM80_4572 [cheB], DM80_4573 [cheBR], DM80_3895 [cheBR]) (phosphorylation)
  DM80_1517 [cheB] group -> tar group (tar, DM80_3488 [mcp], DM80_3420 [mcp], DM80_5164 [mcp], DM80_211 [mcp], DM80_2082 [mcp], DM80_3997 [mcp], DM80_4169 [mcp], DM80_5499 [mcp], DM80_29 [tsr], DM80_1520 [tsr], DM80_5332 [tsr], DM80_6546 [tsr]); aer (demethylation, inhibition)
  aer -> the complex of DM80_1521 [cheW] + cheA/DM80_3677 [cheA]
  tar group -> the complex of DM80_1521 [cheW] + cheA/DM80_3677 [cheA]
  cheY/DM80_1523 [cheY]/DM80_3673 [cheY] ..> the complex of fliN + fliM + fliG
  cheY/DM80_1523 [cheY]/DM80_3673 [cheY] -+- DM80_4547 [cheC]
  DM80_4547 [cheC] --- DM80_1518 [cheD]
  DM80_1518 [cheD] -> tar group; aer
  the complex of fliN + fliM + fliG ..> the complex of motA/DM80_4171 [motA] + motB/DM80_4170 [motB]
  DM80_1519 [cheR]/DM80_4573 [cheBR]/DM80_3895 [cheBR] -> tar group; aer (methylation, inhibition)
  cheZ -| cheY/DM80_1523 [cheY]/DM80_3673 [cheY] (dephosphorylation)
  fliN -| cheY/DM80_1523 [cheY]/DM80_3673 [cheY] (dephosphorylation)
  D-Ribose -> DM80_4986 [rbsB] group (DM80_4986 [rbsB], DM80_34 [rbsB], DM80_5167 [rbsB], DM80_116 [rbsB])
  Dipeptide -> DM80_1996 [dppA]/DM80_3738 [dppA]/DM80_1875 [dppA]
  Serine -> DM80_29 [tsr] group (tar, DM80_29 [tsr], DM80_1520 [tsr], DM80_5332 [tsr], DM80_6546 [tsr])
  DM80_29 [tsr] group -> the complex of DM80_1521 [cheW] + cheA/DM80_3677 [cheA]

Genes:
  DM80_3488: methyl-accepting chemotaxis (MCP) signaling domain protein [K03406]
  DM80_3420: methyl-accepting chemotaxis (MCP) signaling domain protein [K03406]
  DM80_5164: methyl-accepting chemotaxis (MCP) signaling domain protein [K03406]
  DM80_211: hypothetical protein [K03406]
  DM80_2082: methyl-accepting chemotaxis (MCP) signaling domain protein [K03406]
  DM80_3997: methyl-accepting chemotaxis (MCP) signaling domain protein [K03406]
  DM80_4169: methyl-accepting chemotaxis (MCP) signaling domain protein [K03406]
  DM80_5499: hypothetical protein [K03406]
  DM80_29: hypothetical protein [K05874]
  DM80_1520: hypothetical protein [K05874]
  tar (DM80_4675): methyl-accepting chemotaxis protein II [K05874]
  DM80_5332: methyl-accepting chemotaxis (MCP) signaling domain protein [K05874]
  DM80_6546: hypothetical protein [K05874]
  aer (DM80_4741): aerotaxis receptor [K03776]
  DM80_4986: periplasmic binding s and sugar binding domain of LacI family protein [K10439]
  DM80_34: periplasmic binding s and sugar binding domain of LacI family protein [K10439]
  DM80_5167: periplasmic binding s and sugar binding domain of LacI family protein [K10439]
  DM80_116: periplasmic binding s and sugar binding domain of LacI family protein [K10439]
  DM80_1996: bacterial extracellular solute-binding s, 5 Middle family protein [K12368]
  DM80_3738: bacterial extracellular solute-binding s, 5 Middle family protein [K12368]
  DM80_1875: bacterial extracellular solute-binding s, 5 Middle family protein [K12368]
  cheA (DM80_1522): chemotaxis protein CheA [K03407; EC 2.7.13.3]
  DM80_3677: HAMP domain protein [K03407; EC 2.7.13.3]
  DM80_1521: cheW-like domain protein [K03408]
  cheY (DM80_1516): chemotaxis protein CheY [K03413]
  DM80_1523: response regulator [K03413]
  DM80_3673: response regulator [K03413]
  DM80_4547: cheC-like family protein [K03410]
  cheZ (DM80_1515): protein phosphatase CheZ [K03414]
  DM80_1517: cheB methylesterase family protein [K03412; EC 3.1.1.61, 3.5.1.44]
  DM80_4572: cheB methylesterase family protein [K03412; EC 3.1.1.61, 3.5.1.44]
  DM80_4573: sensory box protein [K13924; EC 2.1.1.80, 3.1.1.61]
  DM80_3895: cheR methyltransferase, all-alpha domain protein [K13924; EC 2.1.1.80, 3.1.1.61]
  DM80_1518: cheD chemotactic sensory transduction family protein [K03411; EC 3.5.1.44]
  DM80_1519: cheR methyltransferase, all-alpha domain protein [K00575; EC 2.1.1.80]
  fliG (DM80_1855): flagellar motor switch protein FliG [K02410]
  fliM (DM80_1647): flagellar motor switch protein FliM [K02416]
  fliN (DM80_1648): flagellar motor switch protein FliN [K02417]
  motA (DM80_1525): flagellar motor stator protein MotA [K02556]
  DM80_4171: motA/TolQ/ExbB proton channel family protein [K02556]
  motB (DM80_1524): motility protein B [K02557]
  DM80_4170: membrane MotB of proton-channel complex MotA/MotB family protein [K02557]
